created_PA14_for_model_polisher (Linelili/Creation_Pipeline): Tyrosine metabolism
Organism: Pseudomonas aeruginosa UCBPP-PA14
8 reactions and 17 genes.

reaction | equation | compartment | EC | gene rule | PMID
4-hydroxyphenylacetate 3-monooxygenase | NADH + O2 + H+ + 4-Hydroxyphenylacetate → H2O + NAD + Homoprotocatechuate | cytosol | 1.14.14.9 | PA14_11000 and PA14_10990 | -
homoprotocatechuate 2,3-dioxygenase | O2 + Homoprotocatechuate → H+ + 5-Carboxymethyl-2-hydroxymuconic semialdehyde | cytosol | 1.13.11.15 | PA14_10620 | -
5-carboxy-2-hydroxymuconate semialdehyde dehydrogenase | H2O + NAD + 5-Carboxymethyl-2-hydroxymuconic semialdehyde → NADH + 2 H+ + 5-Carboxymethyl-2-hydroxymuconate | cytosol | 1.2.1.45, 1.2.1.60 | PA14_10630 | -
3-hydroxyphenylacetate-3-monooxygenase small chain | O2 + FADH2 + 3-Hydroxyphenylacetate → H2O + FAD + H+ + Homoprotocatechuate | cytosol | 1.14.14.9 | PA14_11000 and PA14_10990 | -
tyrosine transaminase | 2-Oxoglutarate + L-Tyrosine ⇌ L-Glutamate + p-hydroxyphenylpyruvate | cytosol | 2.6.1.1, 2.6.1.9, 2.6.1.5, 2.6.1.57 | PA14_62480 or PA14_14940 or PA14_10530 or PA14_38250 or PA14_27500 or PA14_26590 or PA14_17030 | -
homogentisate 1,2-dioxygenase | O2 + Homogentisate → H+ + 4-Maleylacetoacetate | cytosol | 1.13.11.5 | PA14_38510 | -
maleylacetoacetate isomerase | 4-Maleylacetoacetate ⇌ Fumarylacetoacetate | cytosol | 5.2.1.2 | PA14_43110 or PA14_38550 or PA14_32650 or PA14_24830 | -
fumarylacetoacetase | H2O + Fumarylacetoacetate → H+ + Fumarate + Acetoacetate | cytosol | 3.7.1.2 | PA14_38530 | -